One subsystem of filtered-Reactions.tbl (DriesClose/Validation-PaRMMoSaHN), a genome-scale metabolic model of an organism or community that the file does not name: 15 reactions and 6 genes.

reaction | equation | compartment | EC | gene rule | PMID
ATP:beta-D-glucose 6-phosphotransferase | beta-D-Glucose + ATP => H+ + ADP + beta-D-Glucose 6-phosphate | cytosol | 2.7.1.1, 2.7.1.2 | MAHDIM_11645 | -
alpha-D-Glucose 6-phosphate ketol-isomerase | D-glucose-6-phosphate <=> beta-D-Glucose 6-phosphate | cytosol | 5.3.1.9 | MAHDIM_12300 | -
beta-D-Glucose 6-phosphate ketol-isomerase | beta-D-Glucose 6-phosphate <=> D-fructose-6-phosphate | cytosol | 5.3.1.9 | MAHDIM_12300 | -
D-glucose-6-phosphate aldose-ketose-isomerase | D-glucose-6-phosphate <=> D-fructose-6-phosphate | cytosol | 5.3.1.9 | MAHDIM_12300 | -
1,4-alpha-D-Glucan:orthophosphate alpha-D-glucosyltransferase | Phosphate + Starch => Glucose-1-phosphate + Amylose | cytosol | 2.4.1.1 | MAHDIM_04265 | -
UTP:alpha-D-glucose-1-phosphate uridylyltransferase | UTP + Glucose-1-phosphate <=> PPi + UDP-glucose | cytosol | 2.7.7.64, 2.7.7.9 | MAHDIM_07615 | -
glycogen phosphorylase | Phosphate + branching glycogen <=> Glucose-1-phosphate + glycogen(n-1)branch | cytosol | 2.4.1.1 | MAHDIM_04265 | -
Amylomaltase (maltotriose) | Maltose + Amylotriose <=> D-Glucose + Maltotetraose | cytosol | 2.4.1.25, 2.4.1.3 | MAHDIM_08105 or MAHDIM_09455 | -
ATP:D-glucose 6-phosphotransferase | D-Glucose + ATP => H+ + ADP + D-glucose-6-phosphate | cytosol | 2.7.1.1, 2.7.1.2 | MAHDIM_11645 | -
Amylomaltase (maltotetraose) | Maltose + Maltotetraose <=> D-Glucose + Maltopentaose | cytosol | 2.4.1.25, 2.4.1.3 | MAHDIM_08105 or MAHDIM_09455 | -
Amylomaltase (maltopentaose) | Maltose + Maltopentaose <=> D-Glucose + Maltohexaose | cytosol | 2.4.1.25, 2.4.1.3 | MAHDIM_08105 or MAHDIM_09455 | -
Amylomaltase (maltohexaose) | Maltose + Maltohexaose <=> D-Glucose + Maltoheptaose | cytosol | 2.4.1.25, 2.4.1.3 | MAHDIM_08105 or MAHDIM_09455 | -
ATP:alpha-D-glucose 6-phosphotransferase | ATP + ALPHA-D-GLUCOSE => H+ + ADP + 6-O-phosphonato-alpha-D-glucopyranose | cytosol | 2.7.1.1, 2.7.1.2 | MAHDIM_11645 | -
alpha-D-Glucose 6-phosphate ketol-isomerase | 6-O-phosphonato-alpha-D-glucopyranose <=> 6-O-phosphonato-beta-D-fructofuranose | cytosol | 5.3.1.9 | MAHDIM_12300 | -
R06185 | Phosphate + Dextrin => Glucose-1-phosphate + Amylose | cytosol | 2.4.1.1 | MAHDIM_04265 | -

Subsystem: sucrose biosynthesis II